Pathway: Phosphotransferase system (PTS) - Lactiplantibacillus plantarum B21
KEGG pathway lpb02060
Organism: Lactiplantibacillus plantarum B21 (Prokaryotes > Bacteria > Bacilli > Lactiplantibacillus)
Genes are placed on KEGG's reference pathway by orthology. The organism may not use every step.
Class: Environmental Information Processing > Membrane transport

The phosphoenolpyruvate (PEP)-dependent phosphotransferase system (PTS) is a major mechanism used by bacteria for uptake of carbohydrates, particularly hexoses, hexitols, and disaccharides, where the source of energy is from PEP. The PTS consists of two general components, enzyme I (EI) and histidine phosphocarrier protein (HPr), and of membrane-bound sugar specific permeases (enzymes II). Each enzyme II (EII) complex consists of one or two hydrophobic integral membrane domains (domains C and D) and two hydrophilic domains (domains A and B). EII complexes may exist as distinct proteins or as a single multidomain protein. The PTS catalyzes the uptake of carbohydrates and their conversion into their respective phosphoesters during transport. There are four successive phosphoryl transfers in the PTS. Initial autophosphorylation of EI, using PEP as a substrate, is followed by transfer of the phosphoryl group from EI to HPr. EIIA catalyzes the self-phosphoryl transfer from HPr after which the phosphoryl group is transferred to histidine or cysteine residues of EIIB. The sugar is transported through the membrane-bound EIIC and is phosphorylated by the appropriate sugar-specific EIIB.

Interactions and regulation (reference wiring, genes placed by orthology)
* Key: -> activation, -| inhibition, => induced expression, =| repressed expression, --- binding, -+- dissociation, ..> indirect effect, -/- lost interaction, ... state change.
* SH83_05290 [ptsI] -> SH83_05285 [ptsH] (phosphorylation)
* SH83_05285 [ptsH] -> SH83_03570 [crr]/SH83_12590 [crr]/SH83_14595 [crr]; SH83_10765 [nagE]/SH83_12440 [nagE]; SH83_00795 [scrA]/SH83_13440 [scrA]/SH83_14605 [scrA]; SH83_01115 [bglF] group (SH83_01115 [bglF], SH83_01120 [bglF], SH83_03580 [bglF], SH83_13535 [bglF], SH83_14565 [bglF], SH83_14630 [bglF]); the complex of celD group (celD, SH83_01225 [celB], SH83_01915 [celB], SH83_01930 [celB], SH83_04790 [celB], SH83_04840 [celB], SH83_05805 [celB], SH83_08030 [celB], SH83_12600 [celB], SH83_14540 [celB]) + SH83_05800 [celA]/SH83_11710 [celA]/SH83_12595 [celA] + SH83_03875 [celC]/SH83_05795 [celC]/SH83_11705 [celC]; SH83_00980 [cmtB]/SH83_00970 [mtlA]; the complex of SH83_02510 [manZ] + SH83_02505 [manY] + SH83_02555 [manXa]/SH83_02500 [manX]; the complex of SH83_15000 [srlE]/SH83_15160 [srlE] + SH83_09380 [srlB]/SH83_14995 [srlB]/SH83_15155 [srlB] + srlA; the complex of SH83_14720 [gatB]/SH83_14920 [gatB] + gatC/SH83_14925 [gatC] + SH83_14725 [gatA]/SH83_14915 [gatA]; the complex of SH83_14685 [ulaA] + SH83_14695 [ulaC] + SH83_14690 [ulaB] (phosphorylation)
* SH83_03570 [crr]/SH83_12590 [crr]/SH83_14595 [crr] is linked to D-Glucose 6-phosphate (relation type not given)
* The complex of SH83_02510 [manZ] + SH83_02505 [manY] + SH83_02555 [manXa]/SH83_02500 [manX] is linked to D-Mannose 6-phosphate (relation type not given)
* SH83_10765 [nagE]/SH83_12440 [nagE] is linked to N-Acetyl-D-glucosamine 6-phosphate (relation type not given)
* SH83_03570 [crr]/SH83_12590 [crr]/SH83_14595 [crr] is linked to Maltose 6'-phosphate/D-Glucose 6-phosphate (relation type not given)
* SH83_01115 [bglF] group is linked to Arbutin 6-phosphate/Salicin 6-phosphate (relation type not given)
* SH83_00795 [scrA]/SH83_13440 [scrA]/SH83_14605 [scrA] is linked to Sucrose 6-phosphate (relation type not given)
* SH83_03570 [crr]/SH83_12590 [crr]/SH83_14595 [crr] is linked to Arbutin 6-phosphate/Salicin 6-phosphate/6-Phospho-beta-D-glucosyl-(1,4)-D-glucose (relation type not given)
* SH83_03570 [crr]/SH83_12590 [crr]/SH83_14595 [crr] is linked to N-Acetylmuramic acid 6-phosphate (relation type not given)
* SH83_03570 [crr]/SH83_12590 [crr]/SH83_14595 [crr] is linked to alpha,alpha'-Trehalose 6-phosphate (relation type not given)
* The complex of SH83_14720 [gatB]/SH83_14920 [gatB] + gatC/SH83_14925 [gatC] + SH83_14725 [gatA]/SH83_14915 [gatA] is linked to Galactitol 1-phosphate (relation type not given)
* The complex of SH83_15000 [srlE]/SH83_15160 [srlE] + SH83_09380 [srlB]/SH83_14995 [srlB]/SH83_15155 [srlB] + srlA is linked to Sorbitol 6-phosphate (relation type not given)
* SH83_00980 [cmtB]/SH83_00970 [mtlA] is linked to D-Mannitol 1-phosphate (relation type not given)
* The complex of SH83_14685 [ulaA] + SH83_14695 [ulaC] + SH83_14690 [ulaB] is linked to L-Ascorbate 6-phosphate (relation type not given)
* The complex of celD group + SH83_05800 [celA]/SH83_11710 [celA]/SH83_12595 [celA] + SH83_03875 [celC]/SH83_05795 [celC]/SH83_11705 [celC] is linked to N,N'-Diacetylchitobiose 6'-phosphate/6-Phospho-beta-D-glucosyl-(1,4)-D-glucose (relation type not given)
* SH83_05285 [ptsH] -> SH83_08895 [fruA] group (SH83_08895 [fruA], SH83_13505 [fruA], SH83_02560 [fruAb], SH83_13510 [fruAb], SH83_13515 [fruB]) (phosphorylation)
* D-Glucose is linked to SH83_03570 [crr]/SH83_12590 [crr]/SH83_14595 [crr] (relation type not given)
* D-Mannose is linked to the complex of SH83_02510 [manZ] + SH83_02505 [manY] + SH83_02555 [manXa]/SH83_02500 [manX] (relation type not given)
* SH83_08890 [fruK] is linked to beta-D-Fructose 1,6-bisphosphate (relation type not given)
* N-Acetyl-D-glucosamine is linked to SH83_10765 [nagE]/SH83_12440 [nagE] (relation type not given)
* Maltose/D-Glucose is linked to SH83_03570 [crr]/SH83_12590 [crr]/SH83_14595 [crr] (relation type not given)
* Sucrose is linked to SH83_00795 [scrA]/SH83_13440 [scrA]/SH83_14605 [scrA] (relation type not given)
* Arbutin/Salicin is linked to SH83_01115 [bglF] group (relation type not given)
* Arbutin/Salicin/Cellobiose is linked to SH83_03570 [crr]/SH83_12590 [crr]/SH83_14595 [crr] (relation type not given)
* alpha,alpha-Trehalose is linked to SH83_03570 [crr]/SH83_12590 [crr]/SH83_14595 [crr] (relation type not given)
* N-Acetylmuramate is linked to SH83_03570 [crr]/SH83_12590 [crr]/SH83_14595 [crr] (relation type not given)
* D-Sorbitol is linked to the complex of SH83_15000 [srlE]/SH83_15160 [srlE] + SH83_09380 [srlB]/SH83_14995 [srlB]/SH83_15155 [srlB] + srlA (relation type not given)
* Galactitol is linked to the complex of SH83_14720 [gatB]/SH83_14920 [gatB] + gatC/SH83_14925 [gatC] + SH83_14725 [gatA]/SH83_14915 [gatA] (relation type not given)
* Mannitol is linked to SH83_00980 [cmtB]/SH83_00970 [mtlA] (relation type not given)
* Ascorbate is linked to the complex of SH83_14685 [ulaA] + SH83_14695 [ulaC] + SH83_14690 [ulaB] (relation type not given)
* Cellobiose/Chitobiose is linked to the complex of celD group + SH83_05800 [celA]/SH83_11710 [celA]/SH83_12595 [celA] + SH83_03875 [celC]/SH83_05795 [celC]/SH83_11705 [celC] (relation type not given)

Genes
* SH83_05290: phosphoenolpyruvate-protein phosphotransferase [K08483; EC 2.7.3.9]
* SH83_05285: phosphocarrier protein HPr [K02784]
* SH83_03570: PTS sugar transporter subunit IIA [K02777; EC 2.7.1.-]
* SH83_12590: PTS cellobiose transporter subunit IIA [K02777; EC 2.7.1.-]
* SH83_14595: PTS glucose transporter subunit IIABC [K02777; EC 2.7.1.-]
* SH83_10765: PTS N-acetylglucosamine transporter subunit IIABC [K02804; EC 2.7.1.193]
* SH83_12440: PTS N-acetylglucosamine transporter subunit IIABC [K02804; EC 2.7.1.193]
* SH83_00795: PTS sucrose transporter subunit IIABC [K02810; EC 2.7.1.211]
* SH83_13440: PTS sucrose transporter subunit IIABC [K02810; EC 2.7.1.211]
* SH83_14605: permease [K02810; EC 2.7.1.211]
* SH83_01115: PTS beta-glucoside transporter subunit IIABC [K02757; EC 2.7.1.-]
* SH83_01120: PTS beta-glucoside transporter subunit IIABC [K02757; EC 2.7.1.-]
* SH83_03580: PTS fructose transporter subunit IIB [K02757; EC 2.7.1.-]
* SH83_13535: PTS beta-glucoside transporter subunit IIABC [K02757; EC 2.7.1.-]
* SH83_14565: PTS beta-glucoside transporter subunit IIABC [K02757; EC 2.7.1.-]
* SH83_14630: PTS diacetylchitobiose transporter subunit IIC [K02757; EC 2.7.1.-]
* SH83_00980: PTS system mannitol-specific transporter subunit IIA [K02798; EC 2.7.1.197]
* SH83_00970: PTS mannitol transferase subunit IIB [K02800; EC 2.7.1.197]
* SH83_03875: PTS sugar transporter subunit IIA [K02759; EC 2.7.1.196, 2.7.1.205]
* SH83_05795: PTS lactose transporter subunit IIA [K02759; EC 2.7.1.196, 2.7.1.205]
* SH83_11705: PTS cellobiose transporter subunit IIA [K02759; EC 2.7.1.196, 2.7.1.205]
* SH83_05800: PTS lactose transporter subunit IIB [K02760; EC 2.7.1.196, 2.7.1.205]
* SH83_11710: PTS sugar transporter [K02760; EC 2.7.1.196, 2.7.1.205]
* SH83_12595: PTS cellobiose transporter subunit IIB [K02760; EC 2.7.1.196, 2.7.1.205]
* SH83_01225: oligo-beta-mannoside permease IIC protein [K02761]
* SH83_01915: PTS cellobiose transporter subunit IIC [K02761]
* SH83_01930: PTS cellobiose transporter subunit IIC [K02761]
* SH83_04790: PTS cellobiose transporter subunit IIC [K02761]
* SH83_04840: PTS cellobiose transporter subunit IIC [K02761]
* SH83_05805: PTS beta-glucoside transporter subunit IIC [K02761]
* SH83_08030: PTS cellobiose transporter subunit IIC [K02761]
* SH83_12600: PTS cellobiose transporter subunit IIC [K02761]
* celD (SH83_13070): PTS system cellobiose-specific transporter subunit IIC [K02761]
* SH83_14540: PTS cellobiose transporter subunit IIC [K02761]
* SH83_02555: PTS mannose transporter subunit IIA [K02793; EC 2.7.1.191]
* SH83_02500: PTS mannose transporter subunit IIAB [K02794; EC 2.7.1.191]
* SH83_02505: PTS mannose transporter subunit IIC [K02795]
* SH83_02510: PTS system mannose family transporter subunit IID [K02796]
* SH83_09380: PTS glucose transporter subunit IIA [K02781; EC 2.7.1.198]
* SH83_14995: PTS sorbitol transporter subunit IIA [K02781; EC 2.7.1.198]
* SH83_15155: PTS sorbitol transporter subunit IIA [K02781; EC 2.7.1.198]
* SH83_15000: PTS sorbitol transporter subunit IIB [K02782; EC 2.7.1.198]
* SH83_15160: PTS sorbitol transporter subunit IIB [K02782; EC 2.7.1.198]
* srlA (SH83_15005): PTS system glucitol/sorbitol-specific transporter subunit IIC [K02783]
* srlA (SH83_15165): PTS system glucitol/sorbitol-specific transporter subunit IIC [K02783]
* SH83_14725: PTS fructose transporter subunit IIA [K02773; EC 2.7.1.200]
* SH83_14915: PTS galactitol transporter subunit IIA [K02773; EC 2.7.1.200]
* SH83_14720: PTS galactitol transporter subunit IIB [K02774; EC 2.7.1.200]
* SH83_14920: PTS galactitol transporter subunit IIB [K02774; EC 2.7.1.200]
* gatC (SH83_14715): PTS system galactitol-specific transporter subunit IIC [K02775]
* SH83_14925: PTS galactitol transporter subunit IIC [K02775]
* SH83_14695: PTS mannitol transporter subunit IIA [K02821; EC 2.7.1.194]
* SH83_14690: PTS lactose transporter subunit IIB [K02822; EC 2.7.1.194]
* SH83_14685: glycosidase [K03475]
* SH83_08895: PTS fructose transporter subunit IIC [K02770; EC 2.7.1.202]
* SH83_13505: FruA [K02770; EC 2.7.1.202]
* SH83_02560: PTS friuctose transporter subunit IIB [K02769; EC 2.7.1.202]
* SH83_13510: PTS fructose transporter subunit IIB [K02769; EC 2.7.1.202]
* SH83_13515: PTS system, fructose/mannitol specific EIIA component [K02768; EC 2.7.1.202]
* SH83_08890: phosphofructokinase [K00882; EC 2.7.1.56]

Compounds on the reference map, across all species
Pyruvate; D-Glucose; Ascorbate; Phosphoenolpyruvate; Sucrose; D-Glucose 6-phosphate; D-Fructose; D-Galactose; N-Acetyl-D-glucosamine; D-Mannose; Cellobiose; Maltose; Lactose; D-Mannose 6-phosphate; D-Glucosamine; D-Glucosamine 6-phosphate; D-Fructose 1,6-bisphosphate; N-Acetyl-D-glucosamine 6-phosphate; Mannitol; D-Mannitol 1-phosphate; alpha,alpha'-Trehalose 6-phosphate; Nitrogen; D-Sorbitol; alpha,alpha-Trehalose; D-Fructose 1-phosphate; Sorbitol 6-phosphate; D-Galactose 6-phosphate; N-Acetyl-D-galactosamine; Salicin; Sorbose; Chitobiose; Galactitol; D-Glucoside; D-Galactosamine; N-Acetylmuramate; Sorbose 1-phosphate; Maltose 6'-phosphate; 2-Amino-2-deoxy-D-gluconate; 6-Phospho-beta-D-glucosyl-(1,4)-D-glucose; Lactose 6'-phosphate; Arbutin; Arbutin 6-phosphate; Salicin 6-phosphate; Galactitol 1-phosphate; N-Acetyl-D-galactosamine 6-phosphate; D-Galactosamine 6-phosphate; 2-O-(alpha-D-Mannosyl)-D-glycerate; L-Ascorbate 6-phosphate; Fructoselysine; Fructoselysine 6-phosphate; Sucrose 6-phosphate; N-Acetylmuramic acid 6-phosphate; 2-O-(6-Phospho-alpha-mannosyl)-D-glycerate; D-Glucosaminate-6-phosphate; Glucoselysine; Glucoselysine-6-phosphate; N,N'-Diacetylchitobiose 6'-phosphate

Related pathways
* Fructose and mannose metabolism
